Reactions with no subsystem in Candidatus Sysuimicrobiota bacterium CSP1-3 (part 1 of 2)
Subsystem of 1640515.0 (lanl/friendlyNets), a genome-scale metabolic model of Candidatus Sysuimicrobiota bacterium CSP1-3. It holds 192 reactions and 175 genes.

1. FACOAL160(ISO), EC 6.2.1.3
   fa6 + ATP + CoA -> AMP + fa6coa + PPi  (cytosol)
   Genes: KRT77960.1 or KRT77809.1 or KRT76067.1 or KRT76032.1

2. isohexadecanoyl-1-acylglycerol-3-phosphate O-acyltransferase, EC 2.3.1.51
   1-isohexadecanoyl-sn-glycerol 3-phosphate + fa6coa -> CoA + H+ + 1,2-diisohexadecanoyl-sn-glycerol 3-phosphate  (cytosol)
   Genes: KRT77086.1

3. isohexadecanoyl-phosphatidate cytidylyltransferase, EC 2.7.7.41
   1,2-diisohexadecanoyl-sn-glycerol 3-phosphate + CTP -> CDP-1,2-diisohexadecanoylglycerol + PPi + H+  (cytosol)
   Genes: KRT76257.1

4. (S,S)-Butane-2,3-diol:NAD+ oxidoreductase
   (S,S)-2,3-Butanediol + NAD <-> (S)-Acetoin + NADH + H+  (cytosol)
   Genes: KRT75665.1

5. DNA replication
   -> DNA replication  (cytosol)
   Genes: (KRT76250.1 and KRT77326.1 and KRT76500.1 and KRT75840.1 and KRT77289.1 and KRT77322.1 and KRT76399.1 and KRT75877.1 and KRT77236.1 and KRT77321.1 and KRT77288.1 and KRT77325.1 and KRT76301.1 and KRT75719.1 and KRT76659.1) or KRT77663.1

6. biomass
   0.00719528 Siroheme + 0.0251172 Phosphatidylglycerol dioctadecanoyl + 0.00309563 Stearoyllipoteichoic acid (n=24), linked, glucose substituted + 0.0251172 phosphatidylethanolamine dioctadecanoyl + 0.0251172 Stearoylcardiolipin (B. subtilis) + 0.00309563 tcam + 0.00719528 Ca2+ + 0.00719528 K+ + 0.00309563 Stearoyllipoteichoic acid (n=24), linked, D-alanine substituted + 0.00719528 Cl- + 0.0116907 dGTP + 0.00719528 S-Adenosyl-L-methionine + 0.409331 Glycine + 0.176189 L-Phenylalanine + RNA transcription + Protein biosynthesis + 0.161028 L-Proline + 0.00719528 Calomide + 0.00719528 Mn2+ + 0.00719528 Tetrahydrofolate + 0.00719528 FAD + 0.0544956 L-Tryptophan + 0.0151845 TTP + 0.0424026 GTP + 0.00309563 glycerol teichoic acid (n=45), linked, unsubstituted + 0.11104 L-Tyrosine + 0.186842 L-Threonine + 0.00309563 Stearoyllipoteichoic acid (n=24), linked, unsubstituted + 0.267561 L-Alanine + 0.00719528 Sulfate + 0.0261242 CTP + 0.261005 L-Glutamine + 41.2914 ATP + 0.00719528 NADP + 0.056954 L-Cysteine + 0.00719528 Fe2+ + 0.00719528 BIOT + 0.193398 L-Arginine + 0.00719528 Heme + 0.00719528 Putrescine + 0.34746 L-Leucine + 0.00719528 UDP-N-acetylglucosamine + 0.00719528 CoA + 0.00719528 ACP + 0.00719528 Spermidine + 0.00309563 Stearoyllipoteichoic acid (n=24), linked, N-acetyl-D-glucosamine + 0.148326 L-Aspartate + 0.00719528 TPP + 0.00309563 glycerol teichoic acid (n=45), linked, D-ala substituted + 0.00719528 Mg + 0.00309563 Bactoprenyl diphosphate + 0.00719528 NAD + DNA replication + 0.261005 L-Glutamate + 0.00309563 Peptidoglycan polymer (n subunits) + 0.0151845 dATP + 0.00719528 FMN + 0.216753 L-Serine + 0.00719528 GSH + 0.00719528 Zn2+ + 0.00719528 Menaquinone 8 + 0.307716 L-Valine + 0.148326 L-Asparagine + 41.257 H+ + 0.0819482 L-Histidine + 0.113498 L-Methionine + 0.0116907 dCTP + 0.00719528 Riboflavin + 0.270429 L-Isoleucine + 0.0282247 UTP + 0.00719528 5-Methyltetrahydrofolate + 0.00719528 fe3 + 0.323695 L-Lysine + 0.00719528 10-Formyltetrahydrofolate + 0.00309563 glycerol teichoic acid (n=45), linked, glucose substituted + 0.00719528 Ubiquinone-8 + 0.00719528 Co2+ + 0.00719528 Cu2+ + 0.00719528 Pyridoxal phosphate + 0.00719528 2-Demethylmenaquinone 8 -> 0.00719528 Dimethylbenzimidazole + Biomass + 0.00719528 Cobinamide + 41.2498 Phosphate + 0.00719528 apo-ACP + 41.257 ADP + 0.0123825 Peptidoglycan polymer (n-1 subunits) + 45.354 H2O + 0.184897 PPi  (cytosol)

7. Teichoic acid (glucose substituted) export, EC 3.6.3.40
   Prenol-45n teichoic acid-glucose substituted + Peptidoglycan polymer (n-1 subunits) <-> glycerol teichoic acid (n=45), linked, glucose substituted + H+ + Undecaprenylphosphate  (cytosol)
   Genes: KRT78038.1

8. Teichoic acid (unsubstituted) export, EC 3.6.3.40
   Prenol-45n teichoic acid + Peptidoglycan polymer (n-1 subunits) <-> glycerol teichoic acid (n=45), linked, unsubstituted + H+ + Undecaprenylphosphate  (cytosol)
   Genes: KRT78038.1

9. Teichoic acid (D-alanine substituted) export, EC 3.6.3.40
   Prenol-45n teichoic acid-alanine substituted + Peptidoglycan polymer (n-1 subunits) <-> glycerol teichoic acid (n=45), linked, D-ala substituted + H+ + Undecaprenylphosphate  (cytosol)
   Genes: KRT78038.1

10. Peptidoglycan subunit synthesis
   Undecaprenyl-diphospho-N-acetylmuramoyl--N-acetylglucosamine-L-ala-D-glu-meso-2-6-diaminopimeloyl-D-ala-D-ala + Peptidoglycan polymer (n-1 subunits) <-> Bactoprenyl diphosphate + Peptidoglycan polymer (n subunits)  (cytosol)
   Genes: KRT76982.1

11. aminopeptidase, EC 3.4.13.18
   gly-asp-L + H2O <-> Glycine + L-Aspartate  (cytosol)
   Genes: KRT77477.1 or KRT76107.1 or KRT76818.1 or KRT76904.1 or KRT77932.1

12. Gly-Phe aminopeptidase, EC 3.4.11.2
   Gly-Phe + H2O <-> L-Phenylalanine + Glycine  (cytosol)
   Genes: KRT77477.1 or KRT76107.1 or KRT76818.1 or KRT76904.1 or KRT77932.1

13. aminopeptidase, EC 3.4.13.18
   H2O + L-alanylglycine <-> L-Alanine + Glycine  (cytosol)
   Genes: KRT77477.1 or KRT76107.1 or KRT76818.1 or KRT76904.1 or KRT77932.1

14. Gly-Try aminopeptidase, EC 3.4.11.2
   Gly-Tyr + H2O <-> L-Tyrosine + Glycine  (cytosol)
   Genes: KRT77477.1 or KRT76107.1 or KRT76818.1 or KRT76904.1 or KRT77932.1

15. aminopeptidase, EC 3.4.13.18
   Gly-Gln + H2O <-> Glycine + L-Glutamine  (cytosol)
   Genes: KRT77477.1 or KRT76107.1 or KRT76818.1 or KRT76904.1 or KRT77932.1

16. Gly-Cys aminopeptidase, EC 3.4.11.2
   Gly-Cys + H2O <-> Glycine + L-Cysteine  (cytosol)
   Genes: KRT77477.1 or KRT76107.1 or KRT76818.1 or KRT76904.1 or KRT77932.1

17. methionyl aminopeptidase
   gly-glu-L + H2O <-> L-Glutamate + Glycine  (cytosol)
   Genes: KRT77477.1 or KRT76107.1 or KRT76818.1 or KRT76904.1 or KRT77932.1

18. 10-Formyltetrahydrofolate:L-glutamate ligase (ADP-forming), EC 6.3.2.12, 6.3.2.17
   L-Glutamate + 10-Formyltetrahydrofolate + ATP -> 10-Formyl-THF-L-glutamate + ADP + Phosphate + H+  (cytosol)
   Genes: (KRT77745.1 or KRT76398.1) and (KRT77745.1 or KRT76398.1)

19. methionyl aminopeptidase
   H2O + ala-L-glu-L <-> L-Glutamate + L-Alanine  (cytosol)
   Genes: KRT77477.1 or KRT76107.1 or KRT76818.1 or KRT76904.1 or KRT77932.1

20. gamma-glutamyltranspeptidase family protein, EC 2.3.2.2
   L-Glutamate + H+ + L-3-Cyanoalanine -> gamma-Glutamyl-3-aminopropiononitrile + H2O + CO2  (cytosol)
   Genes: KRT77493.1

21. methionyl aminopeptidase
   H2O + ala-L-Thr-L <-> L-Threonine + L-Alanine  (cytosol)
   Genes: KRT77477.1 or KRT76107.1 or KRT76818.1 or KRT76904.1 or KRT77932.1

22. aminopeptidase, EC 3.4.13.18
   Ala-Gln + H2O <-> L-Alanine + L-Glutamine  (cytosol)
   Genes: KRT77477.1 or KRT76107.1 or KRT76818.1 or KRT76904.1 or KRT77932.1

23. aminopeptidase, EC 3.4.13.18
   H2O + ala-L-asp-L <-> L-Alanine + L-Aspartate  (cytosol)
   Genes: KRT77477.1 or KRT76107.1 or KRT76818.1 or KRT76904.1 or KRT77932.1

24. aminopeptidase, EC 3.4.13.18
   Ala-His + H2O <-> L-Alanine + L-Histidine  (cytosol)
   Genes: KRT77477.1 or KRT76107.1 or KRT76818.1 or KRT76904.1 or KRT77932.1

25. methionyl aminopeptidase
   met-L-ala-L + H2O + H+ <-> L-Alanine + L-Methionine  (cytosol)
   Genes: KRT77477.1 or KRT76107.1 or KRT76818.1 or KRT76904.1 or KRT77932.1

26. aminopeptidase, EC 3.4.13.18
   H2O + Gly-Met <-> Glycine + L-Methionine  (cytosol)
   Genes: KRT77477.1 or KRT76107.1 or KRT76818.1 or KRT76904.1 or KRT77932.1

27. Gly-Leu aminopeptidase, EC 3.4.11.2
   Gly-Leu + H2O <-> Glycine + L-Leucine  (cytosol)
   Genes: KRT77477.1 or KRT76107.1 or KRT76818.1 or KRT76904.1 or KRT77932.1

28. methionyl aminopeptidase
   H2O + gly-asn-L <-> Glycine + L-Asparagine  (cytosol)
   Genes: KRT77477.1 or KRT76107.1 or KRT76818.1 or KRT76904.1 or KRT77932.1

29. 1-tetradecanoyl-sn-glycerol 3-phosphate O-acyltransferase (n-C14:0), EC 2.3.1.51
   Myristoyl-ACP + 1-tetradecanoyl-sn-glycerol 3-phosphate + H+ -> ACP + 1,2-ditetradecanoyl-sn-glycerol 3-phosphate  (cytosol)
   Genes: KRT77295.1 or KRT77086.1

30. CDP-diacylglycerol synthetase (n-C14:0), EC 2.7.7.41
   CTP + 1,2-ditetradecanoyl-sn-glycerol 3-phosphate -> CDP-1,2-ditetradecanoylglycerol + PPi + H+  (cytosol)
   Genes: KRT76257.1

31. 15-methyl-trans-hexa-dec-2-enoyl-ACP:NAD+ oxidoreductase (A-specific), EC 1.3.1.0
   15-methyl-trans-hexa-dec-2-enoyl-ACP + NADH + H+ -> 15-methyl-hexa-decanoyl-ACP + NAD  (cytosol)
   Genes: KRT76657.1

32. 12-methyl-3-hydroxy-tetra-decanoyl-ACP hydro-lyase, EC 4.2.1.0
   12-methyl-3-hydroxy-tetra-decanoyl-ACP <-> 12-methyl-trans-tetra-dec-2-enoyl-ACP + H2O  (cytosol)
   Genes: KRT76654.1 or KRT76268.1

33. 12-methyl-trans-tetra-dec-2-enoyl-ACP:NAD+ oxidoreductase (A-specific), EC 1.3.1.0
   NADH + H+ + 12-methyl-trans-tetra-dec-2-enoyl-ACP -> 12-methyl-tetra-decanoyl-ACP + NAD  (cytosol)
   Genes: KRT76657.1

34. Methyltransferase, EC 2.1.1.-
   S-Adenosyl-L-methionine + Tetrahydropteroyltri-L-glutamate -> S-Adenosyl-homocysteine + 5-Methyltetrahydropteroyltri-L-glutamate + H+  (cytosol)
   Genes: KRT77217.1

35. diacylglycerol kinase (n-C14:1), EC 2.7.1.107
   1,2-Diacyl-sn-glycerol ditetradec-7-enoyl + ATP -> 1,2-ditetradec-7-enoyl-sn-glycerol 3-phosphate + ADP  (cytosol)
   Genes: KRT77257.1

36. CDP-diacylglycerol synthetase (n-C14:1), EC 2.7.7.41
   CTP + 1,2-ditetradec-7-enoyl-sn-glycerol 3-phosphate -> CDP-1,2-ditetradec-7-enoylglycerol + PPi + H+  (cytosol)
   Genes: KRT76257.1

37. anteisoheptadecanoyl-Diacylglycerol kinase, EC 2.7.1.107
   1,2-Dianteisoheptadecanoyl-sn-glycerol + ATP <-> 1,2-dianteisoheptadecanoyl-sn-glycerol 3-phosphate + ADP  (cytosol)
   Genes: KRT77257.1

38. anteisoheptadecanoyl-phosphatidate cytidylyltransferase, EC 2.7.7.41
   CTP + 1,2-dianteisoheptadecanoyl-sn-glycerol 3-phosphate -> CDP-1,2-dianteisoheptadecanoylglycerol + PPi + H+  (cytosol)
   Genes: KRT76257.1

39. Glycerophosphodiester phosphodiesterase (Glycerophosphoglycerol), EC 3.1.4.46
   Glycerophosphoglycerol + H2O -> Glycerol-3-phosphate + Glycerol + H+  (cytosol)
   Genes: KRT76037.1 or KRT75823.1 or KRT75713.1

40. Glycerophosphodiester phosphodiesterase (Glycerophosphoserine), EC 3.1.4.46
   Glycerophosphoserine + H2O <-> L-Serine + H+ + Glycerol-3-phosphate  (cytosol)
   Genes: KRT76037.1 or KRT75823.1 or KRT75713.1

41. L-Serine hydro-lyase (adding homocysteine), EC 4.2.1.22
   Homocysteine + L-Serine <-> Cystathionine + H2O  (cytosol)
   Genes: KRT77973.1

42. Phosphatidylserine syntase (n-C18:0), EC 2.7.8.8
   L-Serine + CDP-1,2-dioctadecanoylglycerol -> CMP + 2 H+ + phosphatidylserine dioctadecanoyl  (cytosol)

43. Phosphatidylserine decarboxylase (n-C18:0), EC 4.1.1.65
   phosphatidylserine dioctadecanoyl + 2 H+ -> CO2 + phosphatidylethanolamine dioctadecanoyl  (cytosol)

44. Phosphatidylglycerol synthase (n-C18:0), EC 2.7.8.5
   Glycerol-3-phosphate + CDP-1,2-dioctadecanoylglycerol -> CMP + Phosphatidylglycerophosphate dioctadecanoyl  (cytosol)

45. phosphatidylglycerol phosphate phosphatase (n-C18:0), EC 3.1.3.27
   Phosphatidylglycerophosphate dioctadecanoyl + H2O -> Phosphate + H+ + Phosphatidylglycerol dioctadecanoyl  (cytosol)

46. stearoyl-cardiolipin synthase
   2 Phosphatidylglycerol dioctadecanoyl -> Glycerol + Stearoylcardiolipin (B. subtilis)  (cytosol)

47. 7-methyl-3-hydroxy-octanoyl-ACP hydro-lyase, EC 4.2.1.0
   7-methyl-3-hydroxy-octanoyl-ACP <-> H2O + 7-methyl-trans-oct-2-enoyl-ACP  (cytosol)
   Genes: KRT76654.1 or KRT76268.1

48. 7-methyl-trans-oct-2-enoyl-ACP:NAD+ oxidoreductase (A-specific), EC 1.3.1.0
   NADH + 7-methyl-trans-oct-2-enoyl-ACP + H+ -> NAD + 7-methyl-octanoyl-ACP  (cytosol)
   Genes: KRT76657.1

49. NAD kinase (dTTP), EC 2.7.1.23
   TTP + NAD -> dTDP + NADP + H+  (cytosol)
   Genes: KRT76812.1

50. palmitoyl-lipoteichoic acid synthesis (n=24), linked, N-acetylglucosamine substituted, EC 2.7.8.-
   Palmitoyllipoteichoic acid (n=24), linked, unsubstituted + 24 UDP-N-acetylglucosamine <-> Palmitoyllipoteichoic acid (n=24), linked, N-acetyl-D-glucosamine + 24 UDP  (cytosol)
   Genes: KRT77987.1

51. methionyl aminopeptidase
   gly-pro-L + H2O -> L-Proline + Glycine  (cytosol)
   Genes: KRT77477.1 or KRT76107.1 or KRT76818.1 or KRT76904.1 or KRT77932.1

52. proline oxidase, EC 1.5.1.2
   L-Proline + Ubiquinone-8 -> H+ + 1-Pyrroline-5-carboxylate + Ubiquinol-8  (cytosol)
   Genes: KRT75606.1

53. FACOAL150(anteiso), EC 6.2.1.3
   fa4 + ATP + CoA -> fa4coa + PPi + AMP  (cytosol)
   Genes: KRT77960.1 or KRT77809.1 or KRT76067.1 or KRT76032.1

54. anteisopentadecanoyl-1-acylglycerol-3-phosphate O-acyltransferase, EC 2.3.1.51
   1-anteisopentadecanoyl-sn-glycerol 3-phosphate + fa4coa -> CoA + H+ + 1,2-dianteisopentadecanoyl-sn-glycerol 3-phosphate  (cytosol)
   Genes: KRT77086.1

55. anteisopentadecanoyl-phosphatidate cytidylyltransferase, EC 2.7.7.41
   1,2-dianteisopentadecanoyl-sn-glycerol 3-phosphate + CTP -> CDP-1,2-dianteisopentadecanoylglycerol + PPi + H+  (cytosol)
   Genes: KRT76257.1

56. anteisopentadecanoyl-Diacylglycerol kinase, EC 2.7.1.107
   1,2-Dianteisopentadecanoyl-sn-glycerol + ATP <-> ADP + 1,2-dianteisopentadecanoyl-sn-glycerol 3-phosphate  (cytosol)
   Genes: KRT77257.1

57. 1-tetradecanoyl-sn-glycerol 3-phosphate O-acyltransferase (n-C12:0), EC 2.3.1.51
   1-dodecanoyl-sn-glycerol 3-phosphate + H+ + Dodecanoyl-ACP -> 1,2-didodecanoyl-sn-glycerol 3-phosphate + ACP  (cytosol)
   Genes: KRT77086.1

58. CDP-diacylglycerol synthetase (n-C12:0), EC 2.7.7.41
   CTP + 1,2-didodecanoyl-sn-glycerol 3-phosphate -> CDP-1,2-didodecanoylglycerol + PPi + H+  (cytosol)
   Genes: KRT76257.1

59. N-Acetyl-D-glucosamine(anhydrous)N-Acetylmuramyl-tetrapeptide beta -1,4-N-acetylglucosaminidase
   N-Acetyl-D-glucosamine(anhydrous)N-Acetylmuramyl-tetrapeptide + H2O <-> N-Acetyl-D-glucosamine + 1,6-anhydrous-N-Acetylmuramyl-tetrapeptide  (cytosol)
   Genes: KRT77160.1

60. anhydrous-N-Acetylmuramyl-tetrapeptide amidase
   H2O + 1,6-anhydrous-N-Acetylmuramyl-tetrapeptide <-> L-alanine-D-glutamate-meso-2,6-diaminoheptanedioate-D-alanine + 1,6-anhydrous-N-Acetylmuramate  (cytosol)
   Genes: KRT76013.1

61. N-Acetyl-D-glucosamine(anhydrous)N-Acetylmuramyl-tetrapeptide amidase
   H2O + N-Acetyl-D-glucosamine(anhydrous)N-Acetylmuramyl-tetrapeptide <-> L-alanine-D-glutamate-meso-2,6-diaminoheptanedioate-D-alanine + N-Acetyl-D-glucosamine(anhydrous)N-Acetylmuramic acid  (cytosol)
   Genes: KRT76013.1

62. N-Acetyl-D-glucosamine(anhydrous)N-Acetylmuramyl-tripeptide amidase
   N-Acetyl-D-glucosamine(anhydrous)N-Acetylmuramyl-tripeptide + H2O <-> L-alanine-D-glutamate-meso-2,6-diaminoheptanedioate + N-Acetyl-D-glucosamine(anhydrous)N-Acetylmuramic acid  (cytosol)
   Genes: KRT76013.1

63. anhydrous-N-Acetylmuramyl-tripeptide amidase
   1,6-anhydrous-N-Acetylmuramyl-tripeptide + H2O <-> L-alanine-D-glutamate-meso-2,6-diaminoheptanedioate + 1,6-anhydrous-N-Acetylmuramate  (cytosol)
   Genes: KRT76013.1

64. 1,6-anhydrous-N-Acetylmuramate kinase
   1,6-anhydrous-N-Acetylmuramate + H2O + ATP -> MurNAc 6-phosphate + ADP  (cytosol)
   Genes: KRT77370.1

65. pyruvate ferredoxin oxidoreductase, EC 1.2.7.1
   Reducedferredoxin + CO2 + Acetyl-CoA + H+ <-> Oxidizedferredoxin + CoA + Pyruvate  (cytosol)
   Genes: KRT76628.1 or KRT77579.1 or KRT76628.1

66. UTP:pyruvate 2-O-phosphotransferase, EC 2.7.1.40
   UTP + Pyruvate -> UDP + Phosphoenolpyruvate + H+  (cytosol)
   Genes: KRT76011.1

67. CTP:pyruvate 2-O-phosphotransferase, EC 2.7.1.40
   Pyruvate + CTP -> Phosphoenolpyruvate + H+ + CDP  (cytosol)
   Genes: KRT76011.1

68. pyruvate carboxylase
   H2O + ATP + CO2 + Pyruvate -> ADP + Phosphate + Oxaloacetate + 2 H+  (cytosol)

69. Ferredoxin:NADP+ oxidoreductase, EC 1.18.1.2
   NADP + H+ + Reducedferredoxin <-> NADPH + Oxidizedferredoxin  (cytosol)
   Genes: KRT76153.1

70. isopentadecanoyl-Diacylglycerol kinase, EC 2.7.1.107
   1,2-Diisopentadecanoyl-sn-glycerol + ATP <-> 1,2-diisopentadecanoyl-sn-glycerol 3-phosphate + ADP  (cytosol)
   Genes: KRT77257.1

71. isopentadecanoyl-phosphatidate cytidylyltransferase, EC 2.7.7.41
   CTP + 1,2-diisopentadecanoyl-sn-glycerol 3-phosphate -> CDP-1,2-diisopentadecanoylglycerol + PPi + H+  (cytosol)
   Genes: KRT76257.1

72. anteisopentadecanoyl-lipoteichoic acid synthesis (n=24), linked, N-acetylglucosamine substituted, EC 2.7.8.-
   Anteisopentadecanoyllipoteichoic acid (n=24), linked, unsubstituted + 24 UDP-N-acetylglucosamine <-> Anteisopentadecanoyllipoteichoic acid (n=24), linked, N-acetyl-D-glucosamine + 24 UDP  (cytosol)
   Genes: KRT77987.1

73. 8-methyl-trans-dec-2-enoyl-ACP:NAD+ oxidoreductase (A-specific), EC 1.3.1.0
   8-methyl-trans-dec-2-enoyl-ACP + NADH + H+ -> 8-methyl-decanoyl-ACP + NAD  (cytosol)
   Genes: KRT76657.1

74. stearoyl-1-acylglycerol-3-phosphate O-acyltransferase, EC 2.3.1.51
   strcoa + 1-octadecanoyl-sn-glycerol 3-phosphate + H+ -> 1,2-dioctadecanoyl-sn-glycerol 3-phosphate + CoA  (cytosol)
   Genes: KRT77086.1

75. CDP-diacylglycerol synthetase (n-C18:0), EC 2.7.7.41
   CTP + 1,2-dioctadecanoyl-sn-glycerol 3-phosphate -> CDP-1,2-dioctadecanoylglycerol + PPi + H+  (cytosol)
   Genes: KRT76257.1

76. diacylglycerol kinase (n-C18:1), EC 2.7.1.107
   1,2-Diacyl-sn-glycerol dioctadec-11-enoyl + ATP <-> 1,2-dioctadec-11-enoyl-sn-glycerol 3-phosphate + ADP  (cytosol)
   Genes: KRT77257.1

77. CDP-diacylglycerol synthetase (n-C18:1), EC 2.7.7.41
   CTP + 1,2-dioctadec-11-enoyl-sn-glycerol 3-phosphate -> CDP-1,2-dioctadec-11-enoylglycerol + PPi + H+  (cytosol)
   Genes: KRT76257.1

78. diacylglycerol kinase (n-C16:0), EC 2.7.1.107
   1,2-Diacyl-sn-glycerol dihexadecanoyl + ATP -> 1,2-dihexadecanoyl-sn-glycerol 3-phosphate + ADP  (cytosol)
   Genes: KRT77257.1

79. CDP-diacylglycerol synthetase (n-C16:0), EC 2.7.7.41
   CTP + 1,2-dihexadecanoyl-sn-glycerol 3-phosphate -> CDP-1,2-dihexadecanoylglycerol + PPi + H+  (cytosol)
   Genes: KRT76257.1

80. 14-methyl-trans-pentadec-2-enoyl-ACP:NAD+ oxidoreductase (A-specific), EC 1.3.1.0
   14-methyl-trans-pentadec-2-enoyl-ACP + NADH + H+ -> 14-methyl-pentadecanoyl-ACP + NAD  (cytosol)
   Genes: KRT76657.1

81. Undecaprenyl-diphospho-N-acetylmuramoyl-(N-acetylglucosamine)-, EC 6.3.1.2
   Undecaprenyl-diphospho-N-acetylmuramoyl-(N-acetylglucosamine)-L-alanyl-D-glutamyl-L-lysyl-D-alanyl-D-alanine + ATP + NH3 -> Undecaprenyl-diphospho-N-acetylmuramoyl-(N-acetylglucosamine)-L-alanyl-D-glutaminyl-L-lysyl-D-alanyl-D-alanine + ADP + Phosphate + H+  (cytosol)
   Genes: KRT77019.1

82. 10-methyl-trans-undec-2-enoyl-ACP:NAD+ oxidoreductase (A-specific), EC 1.3.1.0
   10-methyl-trans-undec-2-enoyl-ACP + NADH + H+ -> 10-methyl-undecanoyl-ACP + NAD  (cytosol)
   Genes: KRT76657.1

83. 6-methyl-trans-hept-2-enoyl-ACP:NAD+ oxidoreductase (A-specific), EC 1.3.1.0
   6-methyl-trans-hept-2-enoyl-ACP + NADH + H+ -> 6-methyl-heptanoyl-ACP + NAD  (cytosol)
   Genes: KRT76657.1

84. 6-methyl-3-hydroxy-octanoyl-ACP hydro-lyase, EC 4.2.1.0
   6-methyl-3-hydroxy-octanoyl-ACP <-> H2O + 6-methyl-trans-oct-2-enoyl-ACP  (cytosol)
   Genes: KRT76654.1 or KRT76268.1

85. 6-methyl-trans-oct-2-enoyl-ACP:NAD+ oxidoreductase (A-specific), EC 1.3.1.0
   6-methyl-trans-oct-2-enoyl-ACP + NADH + H+ -> 6-methyl-octanoyl-ACP + NAD  (cytosol)
   Genes: KRT76657.1

86. RNA transcription
   -> RNA transcription  (cytosol)
   Genes: (KRT77439.1 or KRT77438.1) and (KRT76895.1 or KRT76480.1 or KRT75555.1 or KRT77664.1) and KRT77484.1 and (KRT77439.1 or KRT77438.1) and KRT76209.1

87. 1-hexadecanoyl-sn-glycerol 3-phosphate O-acyltransferase (n-C16:0), EC 2.3.1.51
   Palmitoyl-ACP + 1-hexadecanoyl-sn-glycerol 3-phosphate + H+ -> ACP + 1,2-dihexadecanoyl-sn-glycerol 3-phosphate  (cytosol)
   Genes: KRT77086.1

88. murein D,D-carboxypeptidase (murein5p4p) (periplasm), EC 3.4.16.4
   two linked disacharide pentapeptide and tetrapeptide murein units (uncrosslinked, middle of chain) + H2O <-> D-Alanine + two linked disacharide tetrapeptide murein units (uncrosslinked, middle of chain)  (cytosol)
   Genes: KRT77290.1

89. murein D,D-carboxypeptidase (murein5px4p) (periplasm), EC 3.4.16.4
   two disacharide linked murein units, pentapeptide crosslinked tetrapeptide (A2pm->D-ala) (middle of chain) + H2O <-> D-Alanine + two disacharide linked murein units, tetrapeptide corsslinked tetrapeptide (A2pm->D-ala) (middle of chain)  (cytosol)
   Genes: KRT77290.1

90. D-alanine-poly(phosphoribitol) ligase, EC 6.1.1.13
   45 ATP + 45 D-Alanine + Prenol-45n teichoic acid -> 45 PPi + 45 AMP + 90 H+ + Prenol-45n teichoic acid-alanine substituted  (cytosol)

91. stearoyl-lipoteichoic acid synthesis (n=24), unlinked, D-alanine substituted
   24 ATP + 24 D-Alanine + Stearoyllipoteichoic acid (n=24), linked, unsubstituted -> 24 PPi + 24 AMP + 48 H+ + Stearoyllipoteichoic acid (n=24), linked, D-alanine substituted  (cytosol)